Achromobacter xylosoxidans PCF1_G1417 (cristalzucsd/Achromobacter_xylosoxidans): Citric Acid Cycle
Organism: Achromobacter xylosoxidans
11 reactions and 23 genes.
The model file names no subsystems; reactions are grouped by the subsystem or pathway that their identifiers have in BiGG, VMH, KEGG or MetaCyc, so a group may be only a fragment of its pathway.

1. Fumarate reductase (FRD3), EC 1.3.99.1
   Fumarate + 2-Demethylmenaquinol 8 -> 2-Demethylmenaquinone 8 + Succinate  (cytoplasm)
   Genes: fig|222.451.peg.1187 or fig|222.451.peg.2169 or fig|222.451.peg.2169

2. Succinyl-CoA synthetase (ADP-forming) (SUCOAS), EC 6.2.1.5
   ATP + Succinate + CoA <-> ADP + Phosphate + Succinyl-CoA  (cytoplasm)
   Genes: fig|222.451.peg.88 and fig|222.451.peg.87

3. Fumarase (FUM), EC 4.2.1.2
   Fumarate + H2O <-> L-Malate  (cytoplasm)
   Genes: fig|222.451.peg.801 or fig|222.451.peg.801 or fig|222.451.peg.801

4. Malate dehydrogenase (MDH), EC 1.1.1.37, 1.1.1.299
   NAD+ + L-Malate <-> H+ + Oxaloacetate + NADH  (cytoplasm)
   Genes: fig|222.451.peg.1252 or fig|222.451.peg.311 or fig|222.451.peg.5572 or fig|222.451.peg.3711

5. Citrate synthase (CS), EC 2.3.3.16, 2.3.3.1, 2.3.3.3
   Acetyl-CoA + H2O + Oxaloacetate -> H+ + Citrate + CoA  (cytoplasm)
   Genes: fig|222.451.peg.304

6. Aconitase (half-reaction A, Citrate hydro-lyase) (ACONTa), EC 4.2.1.3
   Citrate <-> H2O + Cis-Aconitate  (cytoplasm)
   Genes: fig|222.451.peg.3422 or fig|222.451.peg.3008 or fig|222.451.peg.2656

7. Aconitase (half-reaction B, Isocitrate hydro-lyase) (ACONTb), EC 4.2.1.3
   H2O + Cis-Aconitate <-> Isocitrate  (cytoplasm)
   Genes: fig|222.451.peg.3422 or fig|222.451.peg.3008 or fig|222.451.peg.2656

8. Isocitrate dehydrogenase (NADP) (ICDHyr), EC 1.1.1.42
   NADP+ + Isocitrate <-> 2-Oxoglutarate + NADPH + CO2  (cytoplasm)
   Genes: fig|222.451.peg.4760 or fig|222.451.peg.611

9. 2-Oxogluterate dehydrogenase (AKGDH), EC 1.2.1.52, 2.3.1.61, 1.8.1.4, 1.2.4.2
   2-Oxoglutarate + NAD+ + CoA -> NADH + CO2 + Succinyl-CoA  (cytoplasm)
   Genes: fig|222.451.peg.293 or fig|222.451.peg.292 or (fig|222.451.peg.291 and fig|222.451.peg.5134 and fig|222.451.peg.5081 and fig|222.451.peg.4413 and fig|222.451.peg.2204)

10. Malate dehydrogenase (ubiquinone 8 as acceptor) (MDH2)
   L-Malate + Ubiquinone-8 -> Ubiquinol-8 + Oxaloacetate  (cytoplasm)
   Genes: fig|222.451.peg.4663

11. Malate oxidase (MOX), EC 1.1.5.4
   O2 + L-Malate -> Hydrogen peroxide + Oxaloacetate  (cytoplasm)
   Genes: fig|222.451.peg.4663

Genes: fig|222.451.peg.304, fig|222.451.peg.4760, fig|222.451.peg.611, fig|222.451.peg.1187, fig|222.451.peg.2169, fig|222.451.peg.1252, fig|222.451.peg.311, fig|222.451.peg.5572, fig|222.451.peg.3711, fig|222.451.peg.801, fig|222.451.peg.293, fig|222.451.peg.292, fig|222.451.peg.291, fig|222.451.peg.5134, fig|222.451.peg.5081, fig|222.451.peg.4413, fig|222.451.peg.2204, fig|222.451.peg.4663, fig|222.451.peg.88, fig|222.451.peg.87, fig|222.451.peg.3422, fig|222.451.peg.3008, fig|222.451.peg.2656